One subsystem of Pseudomonas putida GB-1 (ModelSEED/ProjectNotebooks), a genome-scale metabolic model of Pseudomonas putida: 23 reactions and 22 genes.
The model file names no subsystems; reactions are grouped by the subsystem or pathway that their identifiers have in BiGG, VMH, KEGG or MetaCyc, so a group may be only a fragment of its pathway.

1. L-Valine:2-oxoglutarate aminotransferase, EC 2.6.1.42, 2.6.1.6
   2-Oxoglutarate + L-Valine <-> 3-Methyl-2-oxobutanoate + L-Glutamate  (cytosol)
   Genes: peg_2400

2. L-Leucine:2-oxoglutarate aminotransferase, EC 2.6.1.42, 2.6.1.6, 2.6.1.67
   2-Oxoglutarate + L-Leucine <-> L-Glutamate + 4MOP  (cytosol)
   Genes: peg_2400

3. L-Isoleucine:2-oxoglutarate aminotransferase, EC 2.6.1.42
   2-Oxoglutarate + L-Isoleucine <-> L-Glutamate + 3MOP  (cytosol)
   Genes: peg_2400

4. rxn07434, EC 1.2.4.4
   H+ + 3MOP + TPP -> 2-Methyl-1-hydroxybutyl-TPP + CO2  (cytosol)
   Genes: peg_3936 and peg_3937

5. rxn07435, EC 1.2.4.4
   2-Methyl-1-hydroxybutyl-TPP + Lipoamide <-> S-(2-Methylbutanoyl)-dihydrolipoamide-E + TPP  (cytosol)
   Genes: peg_3936 and peg_3937

6. rxn07433, EC 1.2.4.4
   Lipoamide + 3-Methyl-1-hydroxybutyl-TPP <-> S-(3-Methylbutanoyl)-dihydrolipoamide-E + TPP  (cytosol)
   Genes: peg_3936 and peg_3937

7. rxn07432, EC 1.2.4.4
   H+ + TPP + 4MOP -> CO2 + 3-Methyl-1-hydroxybutyl-TPP  (cytosol)
   Genes: peg_3936 and peg_3937

8. rxn07431, EC 1.2.4.4
   Lipoamide + 2-Methyl-1-hydroxypropyl-TPP <-> TPP + S-(2-Methylpropionyl)-dihydrolipoamide  (cytosol)
   Genes: peg_3936 and peg_3937

9. rxn07430, EC 1.2.4.4
   3-Methyl-2-oxobutanoate + H+ + TPP -> CO2 + 2-Methyl-1-hydroxypropyl-TPP  (cytosol)
   Genes: peg_3936 and peg_3937

10. 2-methylpropanoyl-CoA:enzyme N6-(dihydrolipoyl)lysine, EC 2.3.1.168
   Dihydrolipoamide + Isobutyryl-CoA <-> CoA + S-(2-Methylpropionyl)-dihydrolipoamide  (cytosol)
   Genes: peg_3938

11. 3-methylbutanoyl-CoA:enzyme N6-(dihydrolipoyl)lysine, EC 2.3.1.168
   Dihydrolipoamide + Isovaleryl-CoA <-> CoA + S-(3-Methylbutanoyl)-dihydrolipoamide-E  (cytosol)
   Genes: peg_3938

12. (S)-2-methylbutanoyl-CoA:enzyme N6-(dihydrolipoyl)lysine, EC 2.3.1.168
   Dihydrolipoamide + 2-Methylbutyryl-CoA <-> CoA + S-(2-Methylbutanoyl)-dihydrolipoamide-E  (cytosol)
   Genes: peg_3938

13. L-leucine:NAD+ oxidoreductase(deaminating), EC 1.4.1.9
   H2O + NAD + L-Leucine <-> H+ + NADH + NH3 + 4MOP  (cytosol)
   Genes: peg_4571

14. L-Valine:NAD+ oxidoreductase(deaminating), EC 1.4.1.-, 1.4.1.23, 1.4.1.9
   H2O + NAD + L-Valine <-> 3-Methyl-2-oxobutanoate + H+ + NADH + NH3  (cytosol)
   Genes: peg_4571

15. (2S,3S)-3-hydroxy-2-methylbutanoyl-CoA:NAD+ oxidoreductase, EC 1.1.1.178, 1.1.1.35
   2-methyl-3-hydroxy-butyryl-CoA + NAD <-> 2-Methylacetoacetyl-CoA + H+ + NADH  (cytosol)
   Genes: peg_1663 or peg_323

16. Propanoyl-CoA:acetyl-CoA C-acyltransferase, EC 2.3.1.16, 2.3.1.9
   Propionyl-CoA + Acetyl-CoA <-> CoA + 2-Methylacetoacetyl-CoA  (cytosol)
   Genes: peg_4599 or peg_1664 or peg_2134 or peg_622

17. (2S,3S)-3-Hydroxy-2-methylbutanoyl-CoA hydro-liase, EC 4.2.1.17
   2-methyl-3-hydroxy-butyryl-CoA <-> H2O + Tiglyl-CoA  (cytosol)
   Genes: peg_2165 or peg_2159 or peg_1663

18. L-Alanine:3-oxopropanoate aminotransferase, EC 2.6.1.18
   L-Alanine + 3-Oxo-2-methylpropanoate <-> Pyruvate + L-3-Amino-isobutyrate  (cytosol)
   Genes: peg_636

19. (S)-3-Hydroxyisobutyryl-CoA hydro-lyase, EC 4.2.1.17
   Methacrylyl-CoA + H2O <-> (S)-3-Hydroxyisobutyryl-CoA  (cytosol)
   Genes: peg_2165 or peg_2159 or peg_1663 or peg_1830 or peg_3604

20. (S)-3-Hydroxyisobutyryl-CoA hydrolase, EC 3.1.2.4
   H2O + (S)-3-Hydroxyisobutyryl-CoA -> CoA + H+ + 3-Hydroxyisobutyrate  (cytosol)
   Genes: peg_2420 or peg_4370

21. 3-Methylbutanoyl-CoA:(acceptor) 2,3-oxidoreductase, EC 1.3.8.4, 1.3.99.10, 1.3.99.3
   FAD + Isovaleryl-CoA <-> Dimethylacryloyl-CoA + FADH2  (cytosol)
   Genes: peg_3637

22. 3-Methylcrotonoyl-CoA:carbon-dioxide ligase (ADP-forming), EC 6.4.1.4
   Dimethylacryloyl-CoA + ATP + H2CO3 <-> H+ + Phosphate + ADP + 3-Methylglutaconyl-CoA  (cytosol)
   Genes: peg_3640 and peg_3638

23. (S)-3-Hydroxy-3-methylglutaryl-CoA hydro-lyase, EC 4.2.1.18
   HMG-CoA <-> H2O + 3-Methylglutaconyl-CoA  (cytosol)
   Genes: peg_3639

Subsystem: Valine, leucine and isoleucine degradation